One subsystem of filtered-Reactions.tbl (DriesClose/Validation-PaRMMoSaHN), a genome-scale metabolic model of an organism or community that the file does not name: 5 reactions and 3 genes.

reaction | equation | compartment | EC | gene rule | PMID
L-serine ammonia-lyase | L-Serine => Pyruvate + NH3 | cytosol | 4.3.1.19, 4.2.1.16 | EABAIN_04440 and EABAIN_04445 | -
L-Serine hydro-lyase (deaminating) | L-Serine <=> H2O + Dehydroalanine | cytosol | 4.3.1.17, 4.2.1.13 | EABAIN_04440 and EABAIN_04445 | -
2-Aminoacrylate aminohydrolase | H2O + Dehydroalanine => Pyruvate + NH3 | cytosol | 4.3.1.17, 4.2.1.13 | EABAIN_04440 and EABAIN_04445 | -
5,10-Methylenetetrahydrofolate:glycine hydroxymethyltransferase | H2O + Glycine + 5-10-Methylenetetrahydrofolate <=> L-Serine + Tetrahydrofolate | cytosol | 2.1.2.1 | EABAIN_03080 | -
5,10-methylenetetrahydromethanopterin:glycine hydroxymethyltransferase | L-Serine + H4MPT => H2O + Glycine + 5,10-Methylenetetrahydromethanopterin | cytosol | 2.1.2.1 | EABAIN_03080 | - Closed in the default model.

Subsystem: glycine betaine degradation III